One subsystem of I48 (AGStecher/OMM12-Resource), a genome-scale metabolic model of Bacteroides caecimuris: 28 reactions and 3 genes.

reaction | equation | compartment | EC | gene rule | PMID
Adenosine 5'-monophosphate phosphohydrolase | H2O + AMP → Phosphate + Adenosine | cytosol | 3.1.3.5 | QQR18680_1 | -
Adenosine:phosphate alpha-D-ribosyltransferase | Phosphate + Adenosine ⇌ Adenine + Ribose 1-phosphate | cytosol | 2.4.2.1 | QQR16401_1 | -
Deoxyadenosine:orthophosphate ribosyltransferase | Phosphate + Deoxyadenosine ⇌ Adenine + deoxyribose-1-phosphate | cytosol | 2.4.2.1 | QQR16401_1 | -
Deoxyguanosine:orthophosphate ribosyltransferase | Phosphate + Deoxyguanosine ⇌ Guanine + deoxyribose-1-phosphate | cytosol | 2.4.2.1 | QQR16401_1 | -
guanosine:phosphate alpha-D-ribosyltransferase | Phosphate + Guanosine ⇌ Ribose 1-phosphate + Guanine | cytosol | 2.4.2.1 | QQR16401_1 | -
inosine:phosphate alpha-D-ribosyltransferase | Phosphate + Inosine ⇌ Ribose 1-phosphate + HYXN | cytosol | 2.4.2.1 | QQR16401_1 | -
Deoxyinosine:orthophosphate ribosyltransferase | Phosphate + Deoxyinosine ⇌ HYXN + deoxyribose-1-phosphate | cytosol | 2.4.2.1 | QQR16401_1 | -
deoxyuridine:orthophosphate 2-deoxy-D-ribosyltransferase | Phosphate + Deoxyuridine ⇌ Uracil + deoxyribose-1-phosphate | cytosol | 2.4.2.1 | QQR16401_1 | -
purine-nucleoside:phosphate ribosyltransferase | Phosphate + Nebularine ⇌ Ribose 1-phosphate + Purine | cytosol | 2.4.2.1 | QQR16401_1 | -
Cytidine-5'-monophosphate phosphohydrolase | H2O + CMP → Phosphate + Cytidine | cytosol | 3.1.3.5 | QQR18680_1 | -
Uridine 5'-monophosphate phosphohydrolase | H2O + UMP → Phosphate + Uridine | cytosol | 3.1.3.5 | QQR18680_1 | -
Inosine 5'-monophosphate phosphohydrolase | H2O + IMP → Phosphate + Inosine | cytosol | 3.1.3.5 | QQR18680_1 | -
IMP:NAD+ oxidoreductase | H2O + NAD + IMP ⇌ H+ + NADH + XMP | cytosol | 1.1.1.205, 1.2.1.14 | QQR18802_1 | -
Xanthosine 5'-phosphate phosphohydrolase | H2O + XMP → Phosphate + Xanthosine | cytosol | 3.1.3.5 | QQR18680_1 | -
Xanthosine:orthophosphate ribosyltransferase | Phosphate + Xanthosine → Ribose 1-phosphate + XAN | cytosol | 2.4.2.1 | QQR16401_1 | -
Guanosine 5'-monophosphate phosphohydrolase | H2O + GMP → Phosphate + Guanosine | cytosol | 3.1.3.5 | QQR18680_1 | -
Thymidylate 5'-phosphohydrolase | H2O + dTMP → Phosphate + Thymidine | cytosol | 3.1.3.5 | QQR18680_1 | -
2'-Deoxycytidine 5'-monophosphate phosphohydrolase | H2O + dCMP → Phosphate + Deoxycytidine | cytosol | 3.1.3.5 | QQR18680_1 | -
2'-Deoxyguanosine 5'-monophosphate phosphohydrolase | H2O + dGMP → Phosphate + Deoxyguanosine | cytosol | 3.1.3.5 | QQR18680_1 | -
2'-Deoxyadenosine 5'-monophosphate phosphohydrolase | H2O + dAMP → Phosphate + Deoxyadenosine | cytosol | 3.1.3.5 | QQR18680_1 | -
2'-Deoxyuridine 5'-monophosphate phosphohydrolase | H2O + dUMP → Phosphate + Deoxyuridine | cytosol | 3.1.3.5 | QQR18680_1 | -
Nicotinamide ribonucleotide phosphohydrolase | H2O + Nicotinamide ribonucleotide → Phosphate + N-Ribosylnicotinamide | cytosol | 3.1.3.5 | QQR18680_1 | -
N-Ribosylnicotinamide:orthophosphate ribosyltransferase | Phosphate + N-Ribosylnicotinamide → H+ + Ribose 1-phosphate + Nicotinamide | cytosol | 2.4.2.1 | QQR16401_1 | -
Nicotinate D-ribonucleotide phosphohydrolase | H2O + Nicotinate ribonucleotide → Phosphate + Nicotinate D-ribonucleoside | cytosol | 3.1.3.5 | QQR18680_1 | -
Nicotinate D-ribonucleoside:orthophosphate ribosyltransferase | Phosphate + Nicotinate D-ribonucleoside → H+ + Ribose 1-phosphate + Niacin | cytosol | 2.4.2.1 | QQR16401_1 | -
5'-ribonucleotide phosphohydrolase | H2O + 5'-Ribonucleotide → H+ + Phosphate + Ribonucleoside | cytosol | 3.1.3.5 | QQR18680_1 | -
5'-nucleotidase (dIMP) | H2O + dIMP → Phosphate + Deoxyinosine | cytosol | 3.1.3.5 | QQR18680_1 | -
6-thioinosine 5'-monophosphate:NAD+ oxidoreductase | H2O + NAD + 6-Thioinosine 5'-monophosphate ⇌ H+ + NADH + 6-Thioxanthine 5'-monophosphate | cytosol | 1.1.1.205, 1.2.1.14 | QQR18802_1 | -

Subsystem: inosine 5'-phosphate degradation